Generated by homology with MetaCyc database (JunGeng/Microbiota-D3), a genome-scale metabolic model of Mitsuokella multacida DSM 20544: subsystems with one or two reactions (part 2 of 4)

O-antigen building blocks biosynthesis (E. coli)
1. UDP-galactopyranose mutase, EC 5.4.99.9
   UDP-alpha-D-galactose <=> UDP-alpha-D-galactofuranose  (system)
   Genes: glf

UDP-alpha-D-galactofuranose biosynthesis
1. UDP-galactopyranose mutase, EC 5.4.99.9
   UDP-alpha-D-galactose <=> UDP-alpha-D-galactofuranose  (system)
   Genes: glf

mycolyl-arabinogalactan-peptidoglycan complex biosynthesis
1. UDP-glucose 4-epimerase;UDP-galactose 4-epimerase;UDP-D-glucose/UDP-D-galactose 4-epimerase;UDP-glucose-4-epimerase, EC 5.1.3.2
   UDP-alpha-D-glucose <=> UDP-alpha-D-galactose  (system)
   Genes: MITSMUL_RS06085 or galE
2. UDP-galactopyranose mutase, EC 5.4.99.9
   UDP-alpha-D-galactose <=> UDP-alpha-D-galactofuranose  (system)
   Genes: glf

superpathway of UDP-glucose-derived O-antigen building blocks biosynthesis
1. UDP-glucose 4-epimerase;UDP-galactose 4-epimerase;UDP-D-glucose/UDP-D-galactose 4-epimerase;UDP-glucose-4-epimerase, EC 5.1.3.2
   UDP-alpha-D-glucose <=> UDP-alpha-D-galactose  (system)
   Genes: MITSMUL_RS06085 or galE
2. UDP-galactopyranose mutase, EC 5.4.99.9
   UDP-alpha-D-galactose <=> UDP-alpha-D-galactofuranose  (system)
   Genes: glf

gallate degradation III (anaerobic)
1. gallate decarboxylase, EC 4.1.1.59
   gallate + H+ <=> CO2 + pyrogallol  (system)
   Genes: MITSMUL_RS00925

D-galacturonate degradation I
1. D-galacturonate isomerase, EC 5.3.1.12
   aldehydo-D-galacturonate <=> D-tagaturonate  (system)
   Genes: uxaC

pectin degradation II
1. D-galacturonate isomerase, EC 5.3.1.12
   aldehydo-D-galacturonate <=> D-tagaturonate  (system)
   Genes: uxaC

protein O-[N-acetyl]-glucosylation
1. [protein]-3-O-(N-acetyl-D-glucosaminyl)-L-serine/L-threonine O-N-acetyl-alpha-D-glucosaminase, EC 3.2.1.169
   N-acetyl-D-glucosaminyl-polypeptide + H2O => N-acetyl-alpha-D-glucosamine + Glycoprotein-L-serine-or-L-threonine  (system)
   Genes: WP_005840039.1

guanosine nucleotides degradation III
1. guanosine phosphorylase, EC 2.4.2.15, 2.4.2.1
   guanosine + phosphate <=> guanine + alpha-D-ribose-1-phosphate  (system)
   Genes: deoD

D-galactose detoxification
1. galactokinase, EC 2.7.1.6
   alpha-D-galactopyranose + ATP <=> ADP + alpha-D-galactose 1-phosphate + H+  (system)
   Genes: MITSMUL_RS07280
2. UDP-glucose 4-epimerase;UDP-galactose 4-epimerase;UDP-D-glucose/UDP-D-galactose 4-epimerase;UDP-glucose-4-epimerase, EC 5.1.3.2
   UDP-alpha-D-glucose <=> UDP-alpha-D-galactose  (system)
   Genes: MITSMUL_RS06085 or galE

fucose degradation
1. L-fuculose-phosphate aldolase;L-fuculose-1-phosphate aldolase, EC 4.1.2.17
   L-fuculose 1-phosphate => glycerone phosphate + (S)-lactaldehyde  (system)
   Genes: MITSMUL_RS01365

methyl phomopsenoate biosynthesis
1. farnesyl diphosphate synthase;omega,E,E-farnesyl diphosphate synthase;farnesyl pyrophosphate synthase, EC 2.5.1.10
   isopentenyl diphosphate + geranyl diphosphate => (2E,6E)-farnesyl diphosphate + diphosphate  (system)
   Genes: WP_040635779.1
2. geranylgeranyl pyrophosphate synthase;geranylgeranyl diohosphate synthase;geranylgeranyl diphosphate synthase;omega,E,E,E-geranyl-geranyl diphosphate synthase;farnesyltranstransferase;fusicoccadiene synthase, EC 2.5.1.29
   isopentenyl diphosphate + (2E,6E)-farnesyl diphosphate => geranylgeranyl diphosphate + diphosphate  (system)
   Genes: WP_040635779.1

carbon tetrachloride degradation II
1. NADP-dependent formate dehydrogenase, EC 1.17.1.10
   formate + NADP+ <=> CO2 + NADPH  (system)
   Genes: gltA

GDP-D-glycero-alpha-D-manno-heptose biosynthesis
1. D-sedoheptulose 7-phosphate isomerase, EC 5.3.1.28
   Sedoheptulose7-phosphate => D-glycero-D-manno-heptose 7-phosphate  (system)
   Genes: MITSMUL_RS05600
2. D-glycero-alpha-D-manno-heptose 1,7-bisphosphate 7-phosphatase, EC 3.1.3.83
   D-glycero-alpha-D-manno-heptose 1,7-bisphosphate + H2O => D-glycero-alpha-D-manno-heptose 1-phosphate + phosphate  (system)
   Genes: MITSMUL_RS05960

detoxification of reactive carbonyls in chloroplasts
1. methylglyoxal reductase
   methylglyoxal + NADPH + H+ => acetol + NADP+  (system)
   Genes: MITSMUL_RS02895

methylglyoxal degradation III
1. methylglyoxal reductase
   methylglyoxal + NADPH + H+ => acetol + NADP+  (system)
   Genes: MITSMUL_RS02895
2. L-1,2-propanediol dehydrogenase;L-1,2-propanediol reductase
   NAD+ + (S)-propane-1,2-diol <=> acetol + NADH + H+  (system)
   Genes: MITSMUL_RS11890

NAD/NADP-NADH/NADPH cytosolic interconversion (yeast)
1. acetaldehyde:NADP+ oxidoreductase;acetaldehyde dehydrogenase, EC 1.2.1.4
   acetaldehyde + NADP+ + H2O => acetate + NADPH + 2 H+  (system)
   Genes: WP_040636448.1
2. NAD kinase;NAD(+) kinase, EC 2.7.1.23
   ATP + NAD+ => ADP + NADP+ + H+  (system)
   Genes: MITSMUL_RS02520

pyruvate fermentation to acetate VIII
1. acetaldehyde:NADP+ oxidoreductase;acetaldehyde dehydrogenase, EC 1.2.1.4
   acetaldehyde + NADP+ + H2O => acetate + NADPH + 2 H+  (system)
   Genes: WP_040636448.1

brassicicene C biosynthesis
1. geranylgeranyl pyrophosphate synthase;geranylgeranyl diohosphate synthase;geranylgeranyl diphosphate synthase;omega,E,E,E-geranyl-geranyl diphosphate synthase;farnesyltranstransferase;fusicoccadiene synthase, EC 2.5.1.29
   isopentenyl diphosphate + (2E,6E)-farnesyl diphosphate => geranylgeranyl diphosphate + diphosphate  (system)
   Genes: WP_040635779.1

fusicoccin A biosynthesis
1. geranylgeranyl pyrophosphate synthase;geranylgeranyl diohosphate synthase;geranylgeranyl diphosphate synthase;omega,E,E,E-geranyl-geranyl diphosphate synthase;farnesyltranstransferase;fusicoccadiene synthase, EC 2.5.1.29
   isopentenyl diphosphate + (2E,6E)-farnesyl diphosphate => geranylgeranyl diphosphate + diphosphate  (system)
   Genes: WP_040635779.1

geranylgeranyl diphosphate biosynthesis
1. geranylgeranyl pyrophosphate synthase;geranylgeranyl diohosphate synthase;geranylgeranyl diphosphate synthase;omega,E,E,E-geranyl-geranyl diphosphate synthase;farnesyltranstransferase;fusicoccadiene synthase, EC 2.5.1.29
   isopentenyl diphosphate + (2E,6E)-farnesyl diphosphate => geranylgeranyl diphosphate + diphosphate  (system)
   Genes: WP_040635779.1

ophiobolin F biosynthesis
1. geranylgeranyl pyrophosphate synthase;geranylgeranyl diohosphate synthase;geranylgeranyl diphosphate synthase;omega,E,E,E-geranyl-geranyl diphosphate synthase;farnesyltranstransferase;fusicoccadiene synthase, EC 2.5.1.29
   isopentenyl diphosphate + (2E,6E)-farnesyl diphosphate => geranylgeranyl diphosphate + diphosphate  (system)
   Genes: WP_040635779.1

paspaline biosynthesis
1. geranylgeranyl pyrophosphate synthase;geranylgeranyl diohosphate synthase;geranylgeranyl diphosphate synthase;omega,E,E,E-geranyl-geranyl diphosphate synthase;farnesyltranstransferase;fusicoccadiene synthase, EC 2.5.1.29
   isopentenyl diphosphate + (2E,6E)-farnesyl diphosphate => geranylgeranyl diphosphate + diphosphate  (system)
   Genes: WP_040635779.1

plaunotol biosynthesis
1. geranylgeranyl pyrophosphate synthase;geranylgeranyl diohosphate synthase;geranylgeranyl diphosphate synthase;omega,E,E,E-geranyl-geranyl diphosphate synthase;farnesyltranstransferase;fusicoccadiene synthase, EC 2.5.1.29
   isopentenyl diphosphate + (2E,6E)-farnesyl diphosphate => geranylgeranyl diphosphate + diphosphate  (system)
   Genes: WP_040635779.1

methylphosphonate degradation II
1. 5-phospho-alpha-D-ribose 1,2-cyclic phosphate 1-phsophohydrolase, EC 3.1.4.57
   5-phospho-alpha-D-ribose 1,2-cyclic phosphate + H2O => D-ribofuranose 2,5-bisphosphate + H+  (system)
   Genes: MITSMUL_RS09970
   Evidence: PMID 24147537
2. D-ribose 2,5-bisphosphate 2-phsophohydrolase, EC 3.1.4.57
   D-ribofuranose 2,5-bisphosphate + H2O => ribose-5-phosphate + phosphate  (system)
   Genes: MITSMUL_RS09970
   Evidence: PMID 24147537

flavin biosynthesis IV (mammalian)
1. riboflavin kinase, EC 2.7.1.26
   ATP + riboflavin => ADP + FMN + H+  (system)
   Genes: MITSMUL_RS02950
2. FAD synthetase;FMN adenylyltransferase, EC 2.7.7.2
   ATP + FMN + H+ => FAD + diphosphate  (system)
   Genes: MITSMUL_RS02950

L-alanine biosynthesis III
1. cysteine desulfurase;L-cysteine:[protein cysteine] sulfurtransferase
   L-cysteine + -Cys- => L-alanine + C15812  (system)
   Genes: MITSMUL_RS10340

tRNA-uridine 2-thiolation (cytoplasmic)
1. cysteine desulfurase;L-cysteine:[protein cysteine] sulfurtransferase
   L-cysteine + -Cys- => L-alanine + C15812  (system)
   Genes: MITSMUL_RS10340

tRNA-uridine 2-thiolation (mammalian mitochondria)
1. cysteine desulfurase;L-cysteine:[protein cysteine] sulfurtransferase
   L-cysteine + -Cys- => L-alanine + C15812  (system)
   Genes: MITSMUL_RS10340

tRNA-uridine 2-thiolation (thermophilic bacteria)
1. cysteine desulfurase;L-cysteine:[protein cysteine] sulfurtransferase
   L-cysteine + -Cys- => L-alanine + C15812  (system)
   Genes: MITSMUL_RS10340
2. [sulfur carrier protein TtuB] adenylyltransferase
   ATP + H+ + C-terminal Gly-Gly residue => Adenylated-ThiS-Proteins + diphosphate  (system)
   Genes: MITSMUL_RS03440

D-allose degradation
1. allose-6-phosphate isomerase
   aldehydo-D-allose 6-phosphate <=> D-allulose 6-phosphate  (system)
   Genes: MITSMUL_RS06655 or rpiB

pyridoxal 5'-phosphate biosynthesis I
1. 1-deoxy-D-xylulose-5-phosphate synthase;1-deoxy-D-xylulose 5-phosphate synthase;1-deoxyxylulose-5-phosphate synthase, EC 2.2.1.7
   D-glyceraldehyde 3-phosphate + H+ + pyruvate => CO2 + 1-deoxy-D-xylulose 5-phosphate  (system)
   Genes: dxs

pyrimidine deoxyribonucleotides de novo biosynthesis II
1. dTDP kinase, EC 2.7.4.6
   ATP + dTDP => ADP + dTTP  (system)
   Genes: ndk or MITSMUL_RS09445

dTDP-3-acetamido-3,6-dideoxy-alpha-D-glucose biosynthesis
1. dTDP-glucose 4,6-dehydratase;dTDP-D-glucose 4,6-dehydratase;dTDP-glucose-4,6-dehydratase, EC 4.2.1.46
   dTDP-alpha-D-glucose => dTDP-4-dehydro-6-deoxy-alpha-D-glucopyranose + H2O  (system)
   Genes: rfbB

dTDP-3-acetamido-alpha-D-fucose biosynthesis
1. dTDP-glucose 4,6-dehydratase;dTDP-D-glucose 4,6-dehydratase;dTDP-glucose-4,6-dehydratase, EC 4.2.1.46
   dTDP-alpha-D-glucose => dTDP-4-dehydro-6-deoxy-alpha-D-glucopyranose + H2O  (system)
   Genes: rfbB

dTDP-4-O-demethyl-beta-L-noviose biosynthesis
1. dTDP-glucose 4,6-dehydratase;dTDP-D-glucose 4,6-dehydratase;dTDP-glucose-4,6-dehydratase, EC 4.2.1.46
   dTDP-alpha-D-glucose => dTDP-4-dehydro-6-deoxy-alpha-D-glucopyranose + H2O  (system)
   Genes: rfbB

dTDP-6-deoxy-alpha-D-allose biosynthesis
1. dTDP-glucose 4,6-dehydratase;dTDP-D-glucose 4,6-dehydratase;dTDP-glucose-4,6-dehydratase, EC 4.2.1.46
   dTDP-alpha-D-glucose => dTDP-4-dehydro-6-deoxy-alpha-D-glucopyranose + H2O  (system)
   Genes: rfbB

dTDP-D-beta-fucofuranose biosynthesis
1. dTDP-glucose 4,6-dehydratase;dTDP-D-glucose 4,6-dehydratase;dTDP-glucose-4,6-dehydratase, EC 4.2.1.46
   dTDP-alpha-D-glucose => dTDP-4-dehydro-6-deoxy-alpha-D-glucopyranose + H2O  (system)
   Genes: rfbB

dTDP-D-desosamine biosynthesis
1. dTDP-glucose 4,6-dehydratase;dTDP-D-glucose 4,6-dehydratase;dTDP-glucose-4,6-dehydratase, EC 4.2.1.46
   dTDP-alpha-D-glucose => dTDP-4-dehydro-6-deoxy-alpha-D-glucopyranose + H2O  (system)
   Genes: rfbB

dTDP-D-forosamine biosynthesis
1. dTDP-glucose 4,6-dehydratase;dTDP-D-glucose 4,6-dehydratase;dTDP-glucose-4,6-dehydratase, EC 4.2.1.46
   dTDP-alpha-D-glucose => dTDP-4-dehydro-6-deoxy-alpha-D-glucopyranose + H2O  (system)
   Genes: rfbB

dTDP-D-olivose, dTDP-D-oliose and dTDP-D-mycarose biosynthesis
1. dTDP-glucose 4,6-dehydratase;dTDP-D-glucose 4,6-dehydratase;dTDP-glucose-4,6-dehydratase, EC 4.2.1.46
   dTDP-alpha-D-glucose => dTDP-4-dehydro-6-deoxy-alpha-D-glucopyranose + H2O  (system)
   Genes: rfbB

dTDP-D-ravidosamine and dTDP-4-acetyl-D-ravidosamine biosynthesis
1. dTDP-glucose 4,6-dehydratase;dTDP-D-glucose 4,6-dehydratase;dTDP-glucose-4,6-dehydratase, EC 4.2.1.46
   dTDP-alpha-D-glucose => dTDP-4-dehydro-6-deoxy-alpha-D-glucopyranose + H2O  (system)
   Genes: rfbB

dTDP-L-daunosamine biosynthesis
1. dTDP-glucose 4,6-dehydratase;dTDP-D-glucose 4,6-dehydratase;dTDP-glucose-4,6-dehydratase, EC 4.2.1.46
   dTDP-alpha-D-glucose => dTDP-4-dehydro-6-deoxy-alpha-D-glucopyranose + H2O  (system)
   Genes: rfbB

dTDP-L-megosamine biosynthesis
1. dTDP-glucose 4,6-dehydratase;dTDP-D-glucose 4,6-dehydratase;dTDP-glucose-4,6-dehydratase, EC 4.2.1.46
   dTDP-alpha-D-glucose => dTDP-4-dehydro-6-deoxy-alpha-D-glucopyranose + H2O  (system)
   Genes: rfbB

dTDP-L-mycarose biosynthesis
1. dTDP-glucose 4,6-dehydratase;dTDP-D-glucose 4,6-dehydratase;dTDP-glucose-4,6-dehydratase, EC 4.2.1.46
   dTDP-alpha-D-glucose => dTDP-4-dehydro-6-deoxy-alpha-D-glucopyranose + H2O  (system)
   Genes: rfbB

dTDP-L-olivose biosynthesis
1. dTDP-glucose 4,6-dehydratase;dTDP-D-glucose 4,6-dehydratase;dTDP-glucose-4,6-dehydratase, EC 4.2.1.46
   dTDP-alpha-D-glucose => dTDP-4-dehydro-6-deoxy-alpha-D-glucopyranose + H2O  (system)
   Genes: rfbB

dTDP-L-rhamnose biosynthesis
1. dTDP-glucose 4,6-dehydratase;dTDP-D-glucose 4,6-dehydratase;dTDP-glucose-4,6-dehydratase, EC 4.2.1.46
   dTDP-alpha-D-glucose => dTDP-4-dehydro-6-deoxy-alpha-D-glucopyranose + H2O  (system)
   Genes: rfbB
2. dTDP-4-dehydrorhamnose reductase;dTDP-alpha-L-rhamnose synthase, EC 1.1.1.133
   dTDP-beta-L-rhamnose + NADP+ <=> dTDP-4-dehydro-beta-L-rhamnose + NADPH + H+  (system)
   Genes: rfbD

dTDP-N-acetylthomosamine biosynthesis
1. dTDP-glucose 4,6-dehydratase;dTDP-D-glucose 4,6-dehydratase;dTDP-glucose-4,6-dehydratase, EC 4.2.1.46
   dTDP-alpha-D-glucose => dTDP-4-dehydro-6-deoxy-alpha-D-glucopyranose + H2O  (system)
   Genes: rfbB

dTDP-N-acetylviosamine biosynthesis
1. dTDP-glucose 4,6-dehydratase;dTDP-D-glucose 4,6-dehydratase;dTDP-glucose-4,6-dehydratase, EC 4.2.1.46
   dTDP-alpha-D-glucose => dTDP-4-dehydro-6-deoxy-alpha-D-glucopyranose + H2O  (system)
   Genes: rfbB

dTDP-alpha-D-mycaminose biosynthesis
1. dTDP-glucose 4,6-dehydratase;dTDP-D-glucose 4,6-dehydratase;dTDP-glucose-4,6-dehydratase, EC 4.2.1.46
   dTDP-alpha-D-glucose => dTDP-4-dehydro-6-deoxy-alpha-D-glucopyranose + H2O  (system)
   Genes: rfbB

dTDP-beta-L-4-epi-vancosamine biosynthesis
1. dTDP-glucose 4,6-dehydratase;dTDP-D-glucose 4,6-dehydratase;dTDP-glucose-4,6-dehydratase, EC 4.2.1.46
   dTDP-alpha-D-glucose => dTDP-4-dehydro-6-deoxy-alpha-D-glucopyranose + H2O  (system)
   Genes: rfbB

dTDP-beta-L-digitoxose biosynthesis
1. dTDP-glucose 4,6-dehydratase;dTDP-D-glucose 4,6-dehydratase;dTDP-glucose-4,6-dehydratase, EC 4.2.1.46
   dTDP-alpha-D-glucose => dTDP-4-dehydro-6-deoxy-alpha-D-glucopyranose + H2O  (system)
   Genes: rfbB

DIBOA-glucoside biosynthesis
1. Indole-3-glycerol phosphate lyase;;indoleglycerol phosphate aldolase;indole-3-glycerol phosphate lyase, EC 4.1.2.8
   (1S,2R)-1-C-(indol-3-yl)glycerol 3-phosphate <=> D-glyceraldehyde 3-phosphate + indole  (system)
   Genes: trpA

adenosylcobalamin biosynthesis from adenosylcobinamide-GDP I
1. nicotinate D-ribonucleotide:5,6-dimethylbenzimidazole phospho-D-ribosyltransferase;nicotinate-nucleotide--dimethylbenzimidazole phosphoribosyltransferase, EC 2.4.2.21
   5,6-dimethylbenzimidazole + beta-nicotinate D-ribonucleotide => alpha-ribazole 5'-phosphate + nicotinate + H+  (system)
   Genes: cobT

L-alanine degradation II (to D-lactate)
1. D-lactate dehydrogenase, EC 1.1.1.28
   NADH + H+ + pyruvate => (R)-lactate + NAD+  (system)
   Genes: MITSMUL_RS08750

superpathway of fermentation (Chlamydomonas reinhardtii)
1. pyruvate formate-lyase;pyruvate formate lyase, EC 2.3.1.54
   acetyl-CoA + formate <=> CoA + pyruvate  (system)
   Genes: pflB
2. D-lactate dehydrogenase, EC 1.1.1.28
   NADH + H+ + pyruvate => (R)-lactate + NAD+  (system)
   Genes: MITSMUL_RS08750

vancomycin resistance I
1. D-lactate dehydrogenase, EC 1.1.1.28
   NADH + H+ + pyruvate => (R)-lactate + NAD+  (system)
   Genes: MITSMUL_RS08750

nicotinate degradation III
1. dimethylmaleate hydratase, EC 4.2.1.85
   (2R,3S)-2,3-dimethylmalate <=> dimethylmaleate + H2O  (system)
   Genes: leuC or MITSMUL_RS01095

L-isoleucine biosynthesis IV
1. 2,3-dihydroxy-3-methylvalerate hydro-lyase;(R)-2,3-dihydroxy-3-methylpentanoate dehydratase;dihydroxy-acid dehydratase, EC 4.2.1.9
   (R)-2,3-dihydroxy-3-methylpentanoate => (S)-3-methyl-2-oxopentanoate + H2O  (system)
   Genes: ilvD
2. (S)-2-aceto-2-hydroxybutanoate synthase;acetohydroxybutanoate synthase;pyruvate:2-oxobutanoate acetaldehydetransferase (decarboxylating), EC 2.2.1.6
   2-oxobutanoate + H+ + pyruvate => (S)-2-aceto-2-hydroxybutanoate + CO2  (system)
   Genes: ilvN or ilvB or ilvB or ilvN

phosphatidate metabolism, as a signaling molecule
1. diacylglycerol kinase, EC 2.7.1.107
   ATP + 1,2-Diacyl-sn-glycerol => ADP + 1-acyl-2-hexadecenoyl-sn-glycero-3-phosphate + H+  (system)
   Genes: MITSMUL_RS10150

phenyl adenosylcobamide biosynthesis from adenosylcobinamide-GDP
1. nicotinate D-ribonucleotide:phenol phospho-D-ribosyltransferase, EC 2.4.2.55
   beta-nicotinate D-ribonucleotide + phenol => phenyl ribotide phosphate + nicotinate + H+  (system)
   Genes: cobT
2. adenosylcobinamide-GDP phenyl ribotide phosphate transferase, EC 2.7.8.26
   adenosylcobinamide-GDP + phenyl ribotide phosphate => phenyl-Cobeta-adenosylcobamide 5'-phosphate + GMP + H+  (system)
   Genes: cobS
   Evidence: PMID 21696461

guanosine deoxyribonucleotides de novo biosynthesis I
1. dGDP kinase, EC 2.7.4.6
   ATP + dGDP => ADP + dGTP  (system)
   Genes: ndk or MITSMUL_RS09445

guanosine deoxyribonucleotides de novo biosynthesis II
1. dGDP kinase, EC 2.7.4.6
   ATP + dGDP => ADP + dGTP  (system)
   Genes: ndk or MITSMUL_RS09445

2'-deoxy-alpha-D-ribose 1-phosphate degradation
1. deoxyribose 1,5-phosphomutase;phosphodeoxyribomutase, EC 5.4.2.7
   2-deoxy-alpha-D-ribose 1-phosphate <=> DEOXY-RIBOSE-5P  (system)
   Genes: MITSMUL_RS04670
2. deoxyribose-phosphate aldolase, EC 4.1.2.4
   DEOXY-RIBOSE-5P <=> acetaldehyde + D-glyceraldehyde 3-phosphate  (system)
   Genes: deoC or deoC

D-arabinose degradation I
1. D-ribulose-phosphate aldolase
   D-ribulose 1-phosphate => glycerone phosphate + glycolaldehyde  (system)
   Genes: MITSMUL_RS01365

3-dehydroquinate biosynthesis I
1. 3-deoxy-7-phosphoheptulonate synthase;DAHP synthase, EC 2.5.1.54
   D-erythrose 4-phosphate + phosphoenolpyruvate + H2O <=> 3-deoxy-D-arabino-heptulosonate 7-phosphate + phosphate  (system)
   Genes: MITSMUL_RS01410
2. 3-dehydroquinate synthase, EC 4.2.3.4
   3-deoxy-D-arabino-heptulosonate 7-phosphate => 3-dehydroquinate + phosphate  (system)
   Genes: aroB

adenosine deoxyribonucleotides de novo biosynthesis
1. dADP kinase, EC 2.7.4.6
   ATP + dADP => ADP + dATP  (system)
   Genes: ndk

adenosine deoxyribonucleotides de novo biosynthesis II
1. dADP kinase, EC 2.7.4.6
   ATP + dADP => ADP + dATP  (system)
   Genes: ndk

N6-L-threonylcarbamoyladenosine37-modified tRNA biosynthesis
1. N6-L-threonylcarbamoyladenine synthase, EC 2.3.1.234
   (L-threonylcarbamoyl)adenylate + 16S -rRNA adenine => AMP + N6-L-threonylcarbamoyladenine37-tRNAs  (system)
   Genes: tsaD

pyrimidine ribonucleosides degradation
1. cytidine deaminase, EC 3.5.4.5
   cytidine + H+ + H2O => ammonium + uridine  (system)
   Genes: MITSMUL_RS04680
2. uridine phosphorylase, EC 2.4.2.2, 2.4.2.3
   phosphate + uridine <=> alpha-D-ribose-1-phosphate + uracil  (system)
   Genes: MITSMUL_RS03070 or MITSMUL_RS04675

pyrimidine ribonucleosides salvage II
1. cytidine deaminase, EC 3.5.4.5
   cytidine + H+ + H2O => ammonium + uridine  (system)
   Genes: MITSMUL_RS04680

pyrimidine deoxyribonucleosides salvage
1. 2'-deoxycytidine deaminase, EC 3.5.4.5
   2'-deoxycytidine + H+ + H2O => ammonium + 2'-deoxyuridine  (system)
   Genes: MITSMUL_RS04680

homocysteine and cysteine interconversion
1. cystathionine beta-lyase;L-cystathionine beta-lyase, EC 4.4.1.13
   L-cystathionine + H2O => ammonium + L-homocysteine + pyruvate  (system)
   Genes: MITSMUL_RS11470

archaetidylserine and archaetidylethanolamine biosynthesis
1. saturated archaetidylserine decarboxylase
   saturated archaetidylserine + H+ => CO2 + saturated archaetidylethanolamine  (system)
   Genes: MITSMUL_RS03155
   Evidence: PMID 16243780
2. unsaturated archaetidylserine decarboxylase
   unsaturated archaetidylserine + H+ => CO2 + unsaturated archaetidylethanolamine  (system)
   Genes: MITSMUL_RS03155
   Evidence: PMID 16243780

UTP and CTP dephosphorylation I
1. CTP synthetase;CTP synthase, EC 6.3.4.2
   ATP + L-glutamine + UTP + H2O => ADP + CTP + L-glutamate + 2 H+ + phosphate  (system)
   Genes: MITSMUL_RS08005

UTP and CTP dephosphorylation II
1. CTP synthetase;CTP synthase, EC 6.3.4.2
   ATP + L-glutamine + UTP + H2O => ADP + CTP + L-glutamate + 2 H+ + phosphate  (system)
   Genes: MITSMUL_RS08005

adenosylcobinamide-GDP salvage from cobinamide I
1. ATP:adenosylcobinamide phosphotransferase, EC 2.7.1.156
   adenosylcobinamide + ATP => adenosyl-cobinamide phosphate + ADP + H+  (system)
   Genes: cobU
2. adenosylcobinamide-phosphate guanylyltransferase;GTP:adenosylcobinamide-phosphate guanylyltransferase;cobinamide phosphate guanylyltransferase, EC 2.7.7.62
   adenosyl-cobinamide phosphate + GTP + H+ => adenosylcobinamide-GDP + diphosphate  (system)
   Genes: cobU

adenosylcobinamideGDP salvage from cobinamide II
1. adenosylcobinamide-phosphate synthase, EC 6.3.1.10
   ATP + adenosylcobyrate + (R)-1-amino-2-propanol O-2-phosphate => adenosyl-cobinamide phosphate + ADP + H+ + phosphate  (system)
   Genes: cbiB
2. adenosylcobinamide-phosphate guanylyltransferase;GTP:adenosylcobinamide-phosphate guanylyltransferase;cobinamide phosphate guanylyltransferase, EC 2.7.7.62
   adenosyl-cobinamide phosphate + GTP + H+ => adenosylcobinamide-GDP + diphosphate  (system)
   Genes: cobU

L-phenylalanine biosynthesis I
1. chorismate mutase, EC 5.4.99.5
   chorismate <=> prephenate  (system)
   Genes: WP_040635942.1
2. prephenate dehydratase, EC 4.2.1.51
   prephenate + H+ <=> CO2 + 3-phenyl-2-oxopropanoate + H2O  (system)
   Genes: MITSMUL_RS10535 or WP_040635942.1

L-phenylalanine biosynthesis II
1. chorismate mutase, EC 5.4.99.5
   chorismate <=> prephenate  (system)
   Genes: WP_040635942.1
2. arogenate dehydratase, EC 4.2.1.91
   L-arogenate + H+ => CO2 + L-phenylalanine + H2O  (system)
   Genes: MITSMUL_RS10535

L-tyrosine biosynthesis I
1. chorismate mutase, EC 5.4.99.5
   chorismate <=> prephenate  (system)
   Genes: WP_040635942.1

L-tyrosine biosynthesis II
1. chorismate mutase, EC 5.4.99.5
   chorismate <=> prephenate  (system)
   Genes: WP_040635942.1
2. arogenate dehydrogenase, EC 1.3.1.78
   L-arogenate + NADP+ => CO2 + NADPH + L-tyrosine  (system)
   Genes: MITSMUL_RS01670

L-tyrosine biosynthesis III
1. chorismate mutase, EC 5.4.99.5
   chorismate <=> prephenate  (system)
   Genes: WP_040635942.1

bacilysin biosynthesis
1. chorismate mutase, EC 5.4.99.5
   chorismate <=> prephenate  (system)
   Genes: WP_040635942.1

salinosporamide A biosynthesis
1. chorismate mutase, EC 5.4.99.5
   chorismate <=> prephenate  (system)
   Genes: WP_040635942.1
2. 5-chloro-5-deoxyribose 1 phosphate phosphatase
   5-chloro-5-deoxyribose 1-phosphate + H2O => 5-chloro-5-deoxy-D-ribose + phosphate  (system)
   Genes: WP_005842320.1
   Evidence: PMID 19590008

CMP phosphorylation
1. CMP kinase;cytidine monophosphate kinase, EC 2.7.4.14, 2.7.4.25
   ATP + CMP <=> ADP + CDP  (system)
   Genes: cmk
2. CDP kinase, EC 2.7.4.6
   ATP + CDP => ADP + CTP  (system)
   Genes: ndk or MITSMUL_RS09445

tunicamycin biosynthesis
1. UTP diphosphatase;UTP pyrophosphatase, EC 3.6.1.9
   UTP + H2O => diphosphate + H+ + UMP  (system)
   Genes: MITSMUL_RS08145
   Evidence: PMID 12218018

kanosamine biosynthesis I
1. UDP-3-dehydro-alpha-D-glucose dehydrogenase
   UDP-alpha-D-glucose + NAD+ => UDP-3-dehydro-alpha-D-glucose + NADH + H+  (system)
   Genes: MITSMUL_RS11420

indole glucosinolate activation (herbivore attack)
1. indole-3-acetonitrile nitrilase;(indole-3-yl)acetonitrilase, EC 3.5.5.1
   (indole-3-yl)acetonitrile + 2 H2O => ammonium + (indol-3-yl)acetate  (system)
   Genes: WP_040635904.1

indole-3-acetate biosynthesis II
1. indole-3-acetonitrile nitrilase;(indole-3-yl)acetonitrilase, EC 3.5.5.1
   (indole-3-yl)acetonitrile + 2 H2O => ammonium + (indol-3-yl)acetate  (system)
   Genes: WP_040635904.1

indole-3-acetate biosynthesis V (bacteria and fungi)
1. indole-3-acetonitrile nitrilase;(indole-3-yl)acetonitrilase, EC 3.5.5.1
   (indole-3-yl)acetonitrile + 2 H2O => ammonium + (indol-3-yl)acetate  (system)
   Genes: WP_040635904.1

lactose degradation III
1. lactose beta-galactosidase;lactose galactohydrolase;lactase, EC 3.2.1.108
   LACT + H2O => beta-D-galactopyranose + D-Glucose  (system)
   Genes: lacZ

3-dehydroquinate biosynthesis II (archaea)
1. aspartate kinase;aspartokinase, EC 2.7.2.4
   ATP + L-aspartate => ADP + L-aspartyl-4-phosphate  (system)
   Genes: MITSMUL_RS01610
2. aspartate semialdehyde dehydrogenase;aspartate-beta-semialdehyde dehydrogenase;aspartate-semialdehyde dehydrogenase, EC 1.2.1.11
   L-aspartate 4-semialdehyde + NADP+ + phosphate <=> L-aspartyl-4-phosphate + NADPH + H+  (system)
   Genes: MITSMUL_RS02395

L-homoserine biosynthesis
1. aspartate kinase;aspartokinase, EC 2.7.2.4
   ATP + L-aspartate => ADP + L-aspartyl-4-phosphate  (system)
   Genes: MITSMUL_RS01610
2. aspartate semialdehyde dehydrogenase;aspartate-beta-semialdehyde dehydrogenase;aspartate-semialdehyde dehydrogenase, EC 1.2.1.11
   L-aspartate 4-semialdehyde + NADP+ + phosphate <=> L-aspartyl-4-phosphate + NADPH + H+  (system)
   Genes: MITSMUL_RS02395

ectoine biosynthesis
1. aspartate kinase;aspartokinase, EC 2.7.2.4
   ATP + L-aspartate => ADP + L-aspartyl-4-phosphate  (system)
   Genes: MITSMUL_RS01610
2. aspartate semialdehyde dehydrogenase;aspartate-beta-semialdehyde dehydrogenase;aspartate-semialdehyde dehydrogenase, EC 1.2.1.11
   L-aspartate 4-semialdehyde + NADP+ + phosphate <=> L-aspartyl-4-phosphate + NADPH + H+  (system)
   Genes: MITSMUL_RS02395

grixazone biosynthesis
1. aspartate kinase;aspartokinase, EC 2.7.2.4
   ATP + L-aspartate => ADP + L-aspartyl-4-phosphate  (system)
   Genes: MITSMUL_RS01610
2. aspartate semialdehyde dehydrogenase;aspartate-beta-semialdehyde dehydrogenase;aspartate-semialdehyde dehydrogenase, EC 1.2.1.11
   L-aspartate 4-semialdehyde + NADP+ + phosphate <=> L-aspartyl-4-phosphate + NADPH + H+  (system)
   Genes: MITSMUL_RS02395

norspermidine biosynthesis
1. aspartate kinase;aspartokinase, EC 2.7.2.4
   ATP + L-aspartate => ADP + L-aspartyl-4-phosphate  (system)
   Genes: MITSMUL_RS01610
2. aspartate semialdehyde dehydrogenase;aspartate-beta-semialdehyde dehydrogenase;aspartate-semialdehyde dehydrogenase, EC 1.2.1.11
   L-aspartate 4-semialdehyde + NADP+ + phosphate <=> L-aspartyl-4-phosphate + NADPH + H+  (system)
   Genes: MITSMUL_RS02395

L-glutamate degradation II
1. aspartate ammonia-lyase, EC 4.3.1.1
   L-aspartate <=> ammonium + fumarate  (system)
   Genes: MITSMUL_RS11320
2. aspartate aminotransferase;aspartate transaminase, EC 2.6.1.1
   2-oxoglutarate + L-aspartate <=> L-glutamate + oxaloacetate  (system)
   Genes: MITSMUL_RS02875

L-asparagine degradation I
1. L-asparaginase, EC 3.5.1.38, 3.5.1.1
   L-asparagine + H2O => ammonium + L-aspartate  (system)
   Genes: MITSMUL_RS07360

L-asparagine degradation III (mammalian)
1. L-asparaginase, EC 3.5.1.38, 3.5.1.1
   L-asparagine + H2O => ammonium + L-aspartate  (system)
   Genes: MITSMUL_RS07360
2. aspartate aminotransferase;aspartate transaminase, EC 2.6.1.1
   2-oxoglutarate + L-aspartate <=> L-glutamate + oxaloacetate  (system)
   Genes: MITSMUL_RS02875

superpathway of L-aspartate and L-asparagine biosynthesis
1. L-asparaginase, EC 3.5.1.38, 3.5.1.1
   L-asparagine + H2O => ammonium + L-aspartate  (system)
   Genes: MITSMUL_RS07360

nitric oxide biosynthesis II (mammals)
1. arginosuccinate synthetase;argininosuccinate synthase, EC 6.3.4.5
   ATP + L-aspartate + L-citrulline => AMP + L-arginino-succinate + diphosphate + H+  (system)
   Genes: MITSMUL_RS02785
2. argininosuccinate lyase;argininosuccinase, EC 4.3.2.1
   L-arginino-succinate <=> L-arginine + fumarate  (system)
   Genes: argH

L-arabinose degradation I
1. L-arabinose isomerase, EC 5.3.1.4
   L-Arabinose <=> L-ribulose  (system)
   Genes: araA
2. L-ribulose-5-phosphate 4-epimerase, EC 5.1.3.4
   L-ribulose 5-phosphate <=> D-xylulose 5-phosphate  (system)
   Genes: MITSMUL_RS11215

4-hydroxy-2(1H)-quinolone biosynthesis
1. anthranilate synthase, EC 4.1.3.27
   chorismate + L-glutamine <=> anthranilate + L-glutamate + H+ + pyruvate  (system)
   Genes: trpD or MITSMUL_RS00375

acridone alkaloid biosynthesis
1. anthranilate synthase, EC 4.1.3.27
   chorismate + L-glutamine <=> anthranilate + L-glutamate + H+ + pyruvate  (system)
   Genes: trpD or MITSMUL_RS00375

aminopropanol phosphate biosynthesis II
1. D-aminopropanol dehydrogenase, EC 1.1.1.75
   aminoacetone + NADH + H+ => (R)-1-aminopropan-2-ol + NAD+  (system)
   Genes: MITSMUL_RS11890
2. threonine dehydrogenase;L-threonine dehydrogenase, EC 1.1.1.103
   NAD+ + L-threonine => L-2-amino-3-oxobutanoate + NADH + H+  (system)
   Genes: MITSMUL_RS06645 or MITSMUL_RS09195

melibiose degradation
1. alpha-galactosidase;melibiose alpha-galactosidase, EC 3.2.1.22
   melibiose + H2O => Galactose + D-Glucose  (system)
   Genes: MITSMUL_RS01055 or MITSMUL_RS07340
   Evidence: PMID 5418105, 976079

allantoin degradation to ureidoglycolate I (urea producing)
1. allantoinase, EC 3.5.2.5
   (S)-(+)-allantoin + H2O => allantoate + H+  (system)
   Genes: allB or WP_040635701.1

L-alanine biosynthesis I
1. alanine racemase, EC 5.1.1.1
   L-alanine <=> D-alanine  (system)
   Genes: alr

L-alanine degradation I
1. alanine racemase, EC 5.1.1.1
   L-alanine <=> D-alanine  (system)
   Genes: alr

L-arginine degradation III (arginine decarboxylase/agmatinase pathway)
1. agmatinase, EC 3.5.3.11
   agmatine + H2O => putrescine + urea  (system)
   Genes: speB

putrescine biosynthesis I
1. agmatinase, EC 3.5.3.11
   agmatine + H2O => putrescine + urea  (system)
   Genes: speB

putrescine biosynthesis IV
1. agmatinase, EC 3.5.3.11
   agmatine + H2O => putrescine + urea  (system)
   Genes: speB

dissimilatory sulfate reduction I (to hydrogen sufide))
1. adenylylsulfate reductase;APS reductase, EC 1.8.99.2
   AMP + an oxidized electron carrier + 2 H+ + sulfite <=> adenosine 5'-phosphosulfate + A(H2)  (system)
   Genes: MITSMUL_RS01975
2. sulfate adenylyltransferase;ATP sulfurylase, EC 2.7.7.4
   ATP + H+ + sulfate <=> adenosine 5'-phosphosulfate + diphosphate  (system)
   Genes: MITSMUL_RS01960 or cysD

dissimilatory sulfate reduction II (to thiosulfate)
1. adenylylsulfate reductase;APS reductase, EC 1.8.99.2
   AMP + an oxidized electron carrier + 2 H+ + sulfite <=> adenosine 5'-phosphosulfate + A(H2)  (system)
   Genes: MITSMUL_RS01975
2. sulfate adenylyltransferase;ATP sulfurylase, EC 2.7.7.4
   ATP + H+ + sulfate <=> adenosine 5'-phosphosulfate + diphosphate  (system)
   Genes: MITSMUL_RS01960 or cysD

sulfite oxidation II
1. adenylylsulfate reductase;APS reductase, EC 1.8.99.2
   AMP + an oxidized electron carrier + 2 H+ + sulfite <=> adenosine 5'-phosphosulfate + A(H2)  (system)
   Genes: MITSMUL_RS01975

sulfite oxidation III
1. adenylylsulfate reductase;APS reductase, EC 1.8.99.2
   AMP + an oxidized electron carrier + 2 H+ + sulfite <=> adenosine 5'-phosphosulfate + A(H2)  (system)
   Genes: MITSMUL_RS01975
2. sulfate adenylyltransferase;ATP sulfurylase, EC 2.7.7.4
   ATP + H+ + sulfate <=> adenosine 5'-phosphosulfate + diphosphate  (system)
   Genes: MITSMUL_RS01960 or cysD

adenine and adenosine salvage I
1. adenosine phosphorylase, EC 2.4.2.1
   adenosine + phosphate <=> adenine + alpha-D-ribose-1-phosphate  (system)
   Genes: deoD or MITSMUL_RS11300

adenine and adenosine salvage V
1. adenosine phosphorylase, EC 2.4.2.1
   adenosine + phosphate <=> adenine + alpha-D-ribose-1-phosphate  (system)
   Genes: deoD or MITSMUL_RS11300
2. adenosine deaminase, EC 3.5.4.4
   adenosine + H+ + H2O => ammonium + inosine  (system)
   Genes: add

L-methionine degradation I (to L-homocysteine)
1. S-adenosylhomocysteine hydrolase;adenosylhomocysteinase, EC 3.3.1.1
   S-adenosyl-L-homocysteine + H2O => adenosine + L-homocysteine  (system)
   Genes: MITSMUL_RS03900
2. methionine adenosyltransferase;S-adenosylmethionine synthetase;S-adenosylmethionine synthase, EC 2.5.1.6
   ATP + L-methionine + H2O => diphosphate + phosphate + S-Adenosyl-L-methionine  (system)
   Genes: metK

S-adenosyl-L-methionine cycle II
1. S-adenosylhomocysteine hydrolase;adenosylhomocysteinase, EC 3.3.1.1
   S-adenosyl-L-homocysteine + H2O => adenosine + L-homocysteine  (system)
   Genes: MITSMUL_RS03900
2. methionine adenosyltransferase;S-adenosylmethionine synthetase;S-adenosylmethionine synthase, EC 2.5.1.6
   ATP + L-methionine + H2O => diphosphate + phosphate + S-Adenosyl-L-methionine  (system)
   Genes: metK

L-cysteine biosynthesis I
1. serine acetyltransferase;serine O-acetyltransferase, EC 2.3.1.30
   acetyl-CoA + L-serine => O-acetyl-L-serine + CoA  (system)
   Genes: cysE
2. cysteine synthase;L-cysteine synthase;O-acetylserine sulfhydrylase, EC 2.5.1.47
   O-acetyl-L-serine + hydrogen sulfide <=> acetate + L-cysteine + H+  (system)
   Genes: cysK

L-ornithine biosynthesis I
1. acetylornithine aminotransferase;acetylornithine transaminase;N-acetylornithine aminotransferase, EC 2.6.1.11
   2-oxoglutarate + N-acetyl-L-ornithine <=> N-acetyl-L-glutamate 5-semialdehyde + L-glutamate  (system)
   Genes: MITSMUL_RS02775 or MITSMUL_RS06625

L-homocysteine biosynthesis
1. O-acetylhomoserine sulfhydrylase, EC 2.5.1.49
   O-acetyl-L-homoserine + hydrogen sulfide <=> acetate + L-homocysteine + H+  (system)
   Genes: MITSMUL_RS05510

L-valine biosynthesis
1. pyruvate:pyruvate acetaldehydetransferase (decarboxylating);alpha-acetolactate synthase;(S)-2-acetolactate synthase, EC 2.2.1.6
   H+ + 2 pyruvate => (S)-2-acetolactate + CO2  (system)
   Genes: ilvN or ilvB or ilvB or ilvN
2. (R)-2,3-dihydroxy-3-methylbutanoate isomeroreductase;(2R)-2,3-dihydroxy-3-methylbutanoate:NADP+ oxidoreductase (isomerizing), EC 1.1.1.86
   (S)-2-acetolactate + NADPH + H+ => (2R)-2,3-dihydroxy-3-methylbutanoate + NADP+  (system)
   Genes: ilvC

pyruvate fermentation to (R)-acetoin I
1. pyruvate:pyruvate acetaldehydetransferase (decarboxylating);alpha-acetolactate synthase;(S)-2-acetolactate synthase, EC 2.2.1.6
   H+ + 2 pyruvate => (S)-2-acetolactate + CO2  (system)
   Genes: ilvN or ilvB or ilvB or ilvN